miBC2022_Adlercreutzia_murintestinalis_DSM112345-draft (thh32/MiMiC2): sucrose biosynthesis III
Organism: an organism or community that the file does not name
4 reactions.

- D-glucose-6-phosphate <-> D-fructose-6-phosphate in the cytosol. D-glucose-6-phosphate aldose-ketose-isomerase (EC 5.3.1.9), no gene assigned.
- beta-D-Glucose 6-phosphate <-> D-fructose-6-phosphate in the cytosol. beta-D-Glucose 6-phosphate ketol-isomerase (EC 5.3.1.9), no gene assigned.
- D-glucose-6-phosphate <-> beta-D-Glucose 6-phosphate in the cytosol. alpha-D-Glucose 6-phosphate ketol-isomerase (EC 5.3.1.9), no gene assigned.
- 6-O-phosphonato-alpha-D-glucopyranose <-> 6-O-phosphonato-beta-D-fructofuranose in the cytosol. alpha-D-Glucose 6-phosphate ketol-isomerase (EC 5.3.1.9), no gene assigned.